communityA_1235835_3_modelXA_742823_3_model (LuisSoares/MMinte): Reactions with no subsystem (part 8 of 11)
Organism: Anaerotruncus sp. G3(2012)
1902 reactions and 1292 genes.

- H2O + Gly Met <=> Glycine + L Methionine in the cytosol_0. RXN0 6974c, encoded by (fig|742823.3.peg.1118) or (fig|742823.3.peg.1773) or (fig|742823.3.peg.2295) or ((fig|742823.3.peg.1962) or (fig|742823.3.peg.1194) or (fig|742823.3.peg.1606)) or ((fig|742823.3.peg.1962) or (fig|742823.3.peg.1194) or (fig|742823.3.peg.1606)).
- H2O + Gly Tyr <=> Glycine + L Tyrosine in the cytosol_0. Gly Try aminopeptidase, encoded by (fig|742823.3.peg.1118) or (fig|742823.3.peg.1773) or (fig|742823.3.peg.2295) or ((fig|742823.3.peg.1962) or (fig|742823.3.peg.1194) or (fig|742823.3.peg.1606)) or ((fig|742823.3.peg.1962) or (fig|742823.3.peg.1194) or (fig|742823.3.peg.1606)).
- H2O + Glycocholate <=> Glycine + Cholate in the cytosol_0. Glycocholate amidohydrolase, encoded by (fig|742823.3.peg.2320) or (fig|742823.3.peg.186).
- H2O + Gly Gln <=> Glycine + L Glutamine in the cytosol_0. RXN0 6983c, encoded by (fig|742823.3.peg.1118) or (fig|742823.3.peg.1773) or (fig|742823.3.peg.2295) or ((fig|742823.3.peg.1962) or (fig|742823.3.peg.1194) or (fig|742823.3.peg.1606)) or ((fig|742823.3.peg.1962) or (fig|742823.3.peg.1194) or (fig|742823.3.peg.1606)).
- H2O + Gly Cys <=> Glycine + L Cysteine in the cytosol_0. Gly Cys aminopeptidase, encoded by (fig|742823.3.peg.1118) or (fig|742823.3.peg.1773) or (fig|742823.3.peg.2295) or ((fig|742823.3.peg.1962) or (fig|742823.3.peg.1194) or (fig|742823.3.peg.1606)) or ((fig|742823.3.peg.1962) or (fig|742823.3.peg.1194) or (fig|742823.3.peg.1606)).
- H2O + Gly Leu <=> Glycine + L Leucine in the cytosol_0. Gly Leu aminopeptidase, encoded by (fig|742823.3.peg.1118) or (fig|742823.3.peg.1773) or (fig|742823.3.peg.2295) or ((fig|742823.3.peg.1962) or (fig|742823.3.peg.1194) or (fig|742823.3.peg.1606)) or ((fig|742823.3.peg.1962) or (fig|742823.3.peg.1194) or (fig|742823.3.peg.1606)).
- H2O + Cys Gly <=> Glycine + L Cysteine in the cytosol_0. L cysteinylglycine dipeptidase, encoded by (fig|742823.3.peg.1118) or (fig|742823.3.peg.1773) or (fig|742823.3.peg.2295) or ((fig|742823.3.peg.1962) or (fig|742823.3.peg.1194) or (fig|742823.3.peg.1606)) or ((fig|742823.3.peg.1962) or (fig|742823.3.peg.1194) or (fig|742823.3.peg.1606)).
- ATP + Glycine + 5 Phosphoribosylamine => ADP + Phosphate + H + GAR in the cytosol_0. 5 Phospho D ribosylamine glycine ligase ADP forming, encoded by fig|742823.3.peg.417.
- H2O + Glycochenodeoxycholate <=> Glycine + Chenodiol in the cytosol_0. Glycochenodeoxycholate amidohydrolase, encoded by (fig|742823.3.peg.2320) or (fig|742823.3.peg.186).
- L Threonine <=> Glycine + Acetaldehyde in the cytosol_0. L threonine acetaldehyde lyase glycine forming, encoded by fig|742823.3.peg.1406.
- H2O + Glycodeoxycholate <=> Glycine + Deoxycholate in the cytosol_0. Glycodeoxycholate amidohydrolase, encoded by (fig|742823.3.peg.2320) or (fig|742823.3.peg.186).
- H2O + gly asn L <=> Glycine + L Asparagine in the cytosol_0. methionyl aminopeptidase, encoded by (fig|742823.3.peg.1118) or (fig|742823.3.peg.1773) or (fig|742823.3.peg.2295) or ((fig|742823.3.peg.1962) or (fig|742823.3.peg.1194) or (fig|742823.3.peg.1606)) or ((fig|742823.3.peg.1962) or (fig|742823.3.peg.1194) or (fig|742823.3.peg.1606)).
- H2O + L Asparagine => NH3 + L Aspartate in the cytosol_0. L Asparagine amidohydrolase, encoded by (fig|742823.3.peg.1843) or (fig|742823.3.peg.1526) or (fig|742823.3.peg.1380) or (fig|742823.3.peg.1841).
- ATP + L Aspartate + Citrulline <=> PPi + AMP + 2 H + L Argininosuccinate in the cytosol_0. L Citrulline L aspartate ligase AMP forming, encoded by RefSeq.742823.3.ADMG01000035.CDS.101600.102925.fwd or (fig|742823.3.peg.1529).
- H2O + ATP + L Aspartate + L Glutamine => PPi + AMP + L Glutamate + 2 H + L Asparagine in the cytosol_0. L aspartate L glutamine amido ligase AMP forming, encoded by unknown gene.
- H2O + Taurodeoxycholate <=> Taurine + Deoxycholate in the cytosol_0. Taurodeoxycholate amidohydrolase, encoded by (fig|742823.3.peg.2320) or (fig|742823.3.peg.186).
- H2O + Taurochenodeoxycholate <=> Taurine + Chenodiol in the cytosol_0. chenodeoxycholoyltaurine amidohydrolase, encoded by (fig|742823.3.peg.2320) or (fig|742823.3.peg.186).
- H2O + Taurocholate <=> Taurine + Cholate in the cytosol_0. Taurocholate amidohydrolase, encoded by (fig|742823.3.peg.2320) or (fig|742823.3.peg.186).
- H2O + NAD + Acetaldehyde => NADH + Acetate + 2 H in the cytosol_0. Acetaldehyde NAD oxidoreductase, encoded by fig|742823.3.peg.1308.
- Acetate + D Glucosamine phosphate => H2O + N Acetyl D glucosamine 6 phosphate in the cytosol_0. N Acetyl D glucosamine 6 phosphate amidohydrolase, encoded by unknown gene.
- NAD + Ethanol <=> NADH + H + Acetaldehyde in the cytosol_0. ethanol NAD oxidoreductase, encoded by (fig|742823.3.peg.953) or (fig|742823.3.peg.953).
- ATP + L Cysteine + 4 phosphopantothenate => PPi + AMP + 2 H + R 4 Phosphopantothenoyl L cysteine in the cytosol_0. 4 Phosphopantothenate L cysteine ligase, encoded by fig|742823.3.peg.1476.
- H2O + NAD + L Leucine => NADH + NH3 + H + 4MOP in the cytosol_0. L leucine NAD oxidoreductase deaminating, encoded by unknown gene.
- NAD + CoA + 4MOP => NADH + CO2 + Isovaleryl CoA in the cytosol_0. 4 methyl 2 oxopentanoate NAD oxidoreductase CoA mehtylpropanoylating, encoded by unknown gene.
- Isovaleryl CoA + ACP <=> CoA + H + isovaleryl ACP in the cytosol_0. 3 methylbutanoyl CoA acyl carrier protein transferase, encoded by (fig|742823.3.peg.279) or RefSeq.742823.3.ADMG01000008.CDS.18427.19356.rev.
- Malonyl acyl carrierprotein + isovaleryl ACP => CO2 + ACP + 5 methyl 3 oxo hexanoyl ACP in the cytosol_0. 3 methylbutanoyl ACP malonyl acyl carrier protein C acyltransferase decarboxylating, encoded by (fig|742823.3.peg.280) and (fig|742823.3.peg.276).
- CoA + 2 H + 13 methyl tetra decanoyl ACP <=> fa3coa + ACP in the cytosol_0. 13 methyl tetra decanoyl ACP acyl carrier protein transferase, encoded by (fig|742823.3.peg.279) or RefSeq.742823.3.ADMG01000008.CDS.18427.19356.rev.
- 2 Methylbutyryl CoA + ACP <=> CoA + H + 2 methylbutyryl ACP in the cytosol_0. 2 methylbutanoyl CoA acyl carrier protein transferase, encoded by (fig|742823.3.peg.279) or RefSeq.742823.3.ADMG01000008.CDS.18427.19356.rev.
- Malonyl acyl carrierprotein + 2 methylbutyryl ACP => CO2 + ACP + 4 methyl 3 oxo hexanoyl ACP in the cytosol_0. 4 methyl 3 oxo hexanoyl ACP malonyl acyl carrier protein C acyltransferase decarboxylating, encoded by (fig|742823.3.peg.280) and (fig|742823.3.peg.276).
- Isobutyryl CoA + ACP <=> CoA + H + isobutyryl ACP in the cytosol_0. 2 methylpropionyl CoA acyl carrier protein transferase, encoded by (fig|742823.3.peg.279) or RefSeq.742823.3.ADMG01000008.CDS.18427.19356.rev.
- Malonyl acyl carrierprotein + isobutyryl ACP => CO2 + ACP + 4 methyl 3 oxo pentanoyl ACP in the cytosol_0. 2 methylpropionyl ACP malonyl acyl carrier protein C acyltransferase decarboxylating, encoded by (fig|742823.3.peg.280) and (fig|742823.3.peg.276).
- CoA + H + hexadecanoyl acp <=> Palmitoyl CoA + ACP in the cytosol_0. Acyl carrier protein acetyltransferase, encoded by (fig|742823.3.peg.279) or RefSeq.742823.3.ADMG01000008.CDS.18427.19356.rev.
- CoA + 2 H + 14 methyl hexa decanoyl ACP <=> fa12coa + ACP in the cytosol_0. 14 methyl hexa decanoyl ACP acyl carrier protein transferase, encoded by (fig|742823.3.peg.279) or RefSeq.742823.3.ADMG01000008.CDS.18427.19356.rev.
- Glycerol 3 phosphate + fa12coa => CoA + 1 anteisoheptadecanoyl sn glycerol 3 phosphate in the cytosol_0. anteisoheptadecanoyl glycerol 3 phosphate O acyltransferase, encoded by unknown gene.
- fa12coa + 1 anteisoheptadecanoyl sn glycerol 3 phosphate => CoA + H + 1 2 dianteisoheptadecanoyl sn glycerol 3 phosphate in the cytosol_0. anteisoheptadecanoyl 1 acylglycerol 3 phosphate O acyltransferase, encoded by unknown gene.
- ATP + 1 2 Dianteisoheptadecanoyl sn glycerol <=> ADP + 1 2 dianteisoheptadecanoyl sn glycerol 3 phosphate in the cytosol_0. anteisoheptadecanoyl Diacylglycerol kinase, encoded by fig|742823.3.peg.2318.
- CTP + 1 2 dianteisoheptadecanoyl sn glycerol 3 phosphate <=> PPi + H + CDP 1 2 dianteisoheptadecanoylglycerol in the cytosol_0. anteisoheptadecanoyl phosphatidate cytidylyltransferase, encoded by (fig|742823.3.peg.1099) or (fig|742823.3.peg.449).
- L Serine + CDP 1 2 dianteisoheptadecanoylglycerol => CMP + 2 H + Dianteisoheptadecanoylphosphatidylserine in the cytosol_0. anteisoheptadecanoyl CDPdiacylglycerol serine O phosphatidyltransferase, encoded by fig|742823.3.peg.127.
- 2 H + Dianteisoheptadecanoylphosphatidylserine <=> CO2 + Dianteisoheptadecanoylphosphatidylethanolamine in the cytosol_0. anteisoheptadecanoyl phosphatidylserine decarboxylase, encoded by fig|742823.3.peg.138.
- Glycerol 3 phosphate + CDP 1 2 dianteisoheptadecanoylglycerol <=> CMP + Dianteisoheptadecanoylphosphatidylglycerophosphate in the cytosol_0. anteisoheptadecanoyl CDPdiacylglycerol sn glycerol 3 phosphate 3 phosphatidyltransferase, encoded by fig|742823.3.peg.1917.
- H2O + Dianteisoheptadecanoylphosphatidylglycerophosphate => Phosphate + H + Dianteisoheptadecanoylphosphatidylglycerol in the cytosol_0. anteisoheptadecanoyl Phosphatidylglycerophosphate phosphohydrolase, encoded by fig|742823.3.peg.1642.
- 2 Dianteisoheptadecanoylphosphatidylglycerol <=> Glycerol + Anteisoheptadecanoylcardiolipin B subtilis in the cytosol_0. anteisoheptadecanoyl cardiolipin synthase, encoded by fig|742823.3.peg.730.
- 2 Diisoheptadecanoylphosphatidylglycerol <=> Glycerol + Isoheptadecanoylcardiolipin B subtilis in the cytosol_0. isoheptadecanoyl cardiolipin synthase, encoded by fig|742823.3.peg.730.
- 2 Phosphatidylglycerol ditetradecanoyl <=> Glycerol + Myristoylcardiolipin B subtilis in the cytosol_0. myristoyl cardiolipin synthase, encoded by fig|742823.3.peg.730.
- 2 Diisohexadecanoylphosphatidylglycerol <=> Glycerol + Isohexadecanoylcardiolipin B subtilis in the cytosol_0. isohexadecanoyl cardiolipin synthase, encoded by fig|742823.3.peg.730.
- 2 Diisopentadecanoylphosphatidylglycerol <=> Glycerol + Isopentadecanoylcardiolipin B subtilis in the cytosol_0. isopentadecanoyl cardiolipin synthase, encoded by fig|742823.3.peg.730.
- 2 Phosphatidylglycerol dihexadecanoyl <=> Glycerol + Palmitoylcardiolipin B subtilis in the cytosol_0. palmitoyl cardiolipin synthase, encoded by fig|742823.3.peg.730.
- ATP + Glycerol <=> ADP + H + Glycerol 3 phosphate in the cytosol_0. ATP glycerol 3 phosphotransferase, encoded by (fig|742823.3.peg.1623) or RefSeq.742823.3.ADMG01000037.CDS.1664.3154.fwd.
- Glycerol 3 phosphate + CDP 1 2 diisopentadecanoylglycerol <=> CMP + Diisopentadecanoylphosphatidylglycerophosphate in the cytosol_0. isopentadecanoyl CDPdiacylglycerol sn glycerol 3 phosphate 3 phosphatidyltransferase, encoded by fig|742823.3.peg.1917.
- H2O + Diisopentadecanoylphosphatidylglycerophosphate => Phosphate + H + Diisopentadecanoylphosphatidylglycerol in the cytosol_0. isopentadecanoyl Phosphatidylglycerophosphate phosphohydrolase, encoded by fig|742823.3.peg.1642.
- Glycerol 3 phosphate + Ubiquinone 8 => Glycerone phosphate + Ubiquinol 8 in the cytosol_0. sn glycerol 3 phosphate ubiquinone 8 oxidoreductase, encoded by fig|742823.3.peg.1624.
- H2O + 2 dodecanoyl sn glycerol 3 phosphate <=> 2 H + Glycerol 3 phosphate + ddca in the cytosol_0. Lysophospholipase L2 2 acylglycerophosphotidate n C12 0, encoded by fig|742823.3.peg.1041.
- H2O + 1 dodecanoyl sn glycerol 3 phosphate <=> H + Glycerol 3 phosphate + ddca in the cytosol_0. Lysophospholipase L1 2 acylglycerophosphotidate n C12 0 periplasm, encoded by fig|742823.3.peg.1041.
- H2O + 2 octadec 11 enoyl sn glycerol 3 phosphate <=> 2 H + Glycerol 3 phosphate + octadecenoate in the cytosol_0. Lysophospholipase L2 2 acylglycerophosphotidate n C18 1, encoded by fig|742823.3.peg.1041.
- H2O + 1 octadec 11 enoyl sn glycerol 3 phosphate <=> 2 H + Glycerol 3 phosphate + octadecenoate in the cytosol_0. Lysophospholipase L1 2 acylglycerophosphotidate n C18 1 periplasm, encoded by fig|742823.3.peg.1041.
- Glycerol 3 phosphate + CDP 1 2 dianteisopentadecanoylglycerol <=> CMP + Dianteisopentadecanoylphosphatidylglycerophosphate in the cytosol_0. anteisopentadecanoyl CDPdiacylglycerol sn glycerol 3 phosphate 3 phosphatidyltransferase, encoded by fig|742823.3.peg.1917.
- H2O + Dianteisopentadecanoylphosphatidylglycerophosphate => Phosphate + H + Dianteisopentadecanoylphosphatidylglycerol in the cytosol_0. anteisopentadecanoyl Phosphatidylglycerophosphate phosphohydrolase, encoded by fig|742823.3.peg.1642.
- 2 Dianteisopentadecanoylphosphatidylglycerol <=> Glycerol + Anteisopentadecanoylcardiolipin B subtilis in the cytosol_0. anteisopentadecanoyl cardiolipin synthase, encoded by fig|742823.3.peg.730.
- 2 Diisotetradecanoylphosphatidylglycerol <=> Glycerol + Isotetradecanoylcardiolipin B subtilis in the cytosol_0. isotetradecanoyl cardiolipin synthase, encoded by fig|742823.3.peg.730.
- NAD + Glycerol <=> NADH + H + D Glyceraldehyde in the cytosol_0. Glycerol NAD oxidoreductase, encoded by fig|742823.3.peg.953.
- H2O + NAD + D Glyceraldehyde => NADH + 2 H + Glycerate in the cytosol_0. D Glyceraldehyde NAD oxidoreductase, encoded by fig|742823.3.peg.1308.
- ATP + Glycerate <=> ADP + H + 3 Phosphoglycerate in the cytosol_0. ATP R glycerate 3 phosphotransferase, encoded by (fig|742823.3.peg.861) or RefSeq.742823.3.ADMG01000022.CDS.3132.4256.rev.
- 2 Phospho D glycerate <=> 3 Phosphoglycerate in the cytosol_0. 2 Phospho D glycerate 2 3 phosphomutase, encoded by RefSeq.742823.3.ADMG01000031.CDS.188965.190509.rev or (fig|742823.3.peg.1301).
- NAD + Glycerate <=> NADH + H + Tartronate semialdehyde in the cytosol_0. Glycerate NAD oxidoreductase, encoded by (fig|742823.3.peg.1763) or (fig|742823.3.peg.1763).
- NADP + Glycerate <=> NADPH + H + Tartronate semialdehyde in the cytosol_0. Glycerate NADP oxidoreductase, encoded by (fig|742823.3.peg.1763) or (fig|742823.3.peg.1763).
- H2O + 1 hexadecanoyl sn glycerol 3 phosphate <=> 2 H + Glycerol 3 phosphate + Palmitate in the cytosol_0. Lysophospholipase L1 2 acylglycerophosphotidate n C16 0 periplasm, encoded by fig|742823.3.peg.1041.
- Glycerol 3 phosphate + CDP 1 2 dihexadecanoylglycerol <=> CMP + Phosphatidylglycerophosphate dihexadecanoyl in the cytosol_0. Phosphatidylglycerol synthase n C16 0, encoded by fig|742823.3.peg.1917.
- H2O + Phosphatidylglycerophosphate dihexadecanoyl => Phosphate + H + Phosphatidylglycerol dihexadecanoyl in the cytosol_0. phosphatidylglycerol phosphate phosphatase periplasm n C16 0, encoded by fig|742823.3.peg.1642.
- Glycerol 3 phosphate + CDP 1 2 dioctadec 11 enoylglycerol <=> CMP + Phosphatidylglycerophosphate dioctadec 11 enoyl in the cytosol_0. Phosphatidylglycerol synthase n C18 1, encoded by fig|742823.3.peg.1917.
- H2O + Phosphatidylglycerophosphate dioctadec 11 enoyl => Phosphate + H + Phosphatidylglycerol dioctadec 11 enoyl in the cytosol_0. phosphatidylglycerol phosphate phosphatase periplasm n C18 1, encoded by fig|742823.3.peg.1642.
- H2O + 2 octadecanoyl sn glycerol 3 phosphate <=> 2 H + Glycerol 3 phosphate + ocdca in the cytosol_0. Lysophospholipase L2 2 acylglycerophosphotidate n C18 0, encoded by fig|742823.3.peg.1041.
- H2O + 1 octadecanoyl sn glycerol 3 phosphate <=> H + Glycerol 3 phosphate + ocdca in the cytosol_0. Lysophospholipase L1 2 acylglycerophosphotidate n C18 0 periplasm, encoded by fig|742823.3.peg.1041.
- Glycerol 3 phosphate + CDP 1 2 diisohexadecanoylglycerol <=> CMP + Diisohexadecanoylphosphatidylglycerophosphate in the cytosol_0. isohexadecanoyl CDPdiacylglycerol sn glycerol 3 phosphate 3 phosphatidyltransferase, encoded by fig|742823.3.peg.1917.
- H2O + Diisohexadecanoylphosphatidylglycerophosphate => Phosphate + H + Diisohexadecanoylphosphatidylglycerol in the cytosol_0. isohexadecanoyl Phosphatidylglycerophosphate phosphohydrolase, encoded by fig|742823.3.peg.1642.
- H2O + 2 hexadec 9 enoyl sn glycerol 3 phosphate <=> 2 H + Glycerol 3 phosphate + hexadecenoate in the cytosol_0. Lysophospholipase L2 2 acylglycerophosphotidate n C16 1, encoded by fig|742823.3.peg.1041.
- H2O + 2 hexadecanoyl sn glycerol 3 phosphate <=> 2 H + Glycerol 3 phosphate + Palmitate in the cytosol_0. Lysophospholipase L2 2 acylglycerophosphotidate n C16 0, encoded by fig|742823.3.peg.1041.
- Glycerol 3 phosphate + CDP 1 2 ditetradec 7 enoylglycerol <=> CMP + Phosphatidylglycerophosphate ditetradec 7 enoyl in the cytosol_0. Phosphatidylglycerol synthase n C14 1, encoded by fig|742823.3.peg.1917.
- H2O + Phosphatidylglycerophosphate ditetradec 7 enoyl => Phosphate + H + Phosphatidylglycerol ditetradec 7 enoyl in the cytosol_0. phosphatidylglycerol phosphate phosphatase periplasm n C14 1, encoded by fig|742823.3.peg.1642.
- H2O + 2 tetradecanoyl sn glycerol 3 phosphate <=> 2 H + Glycerol 3 phosphate + Myristic acid in the cytosol_0. Lysophospholipase L2 2 acylglycerophosphotidate n C14 0, encoded by fig|742823.3.peg.1041.
- Glycerol 3 phosphate + CDP 1 2 ditetradecanoylglycerol <=> CMP + Phosphatidylglycerophosphate ditetradecanoyl in the cytosol_0. Phosphatidylglycerol synthase n C14 0, encoded by fig|742823.3.peg.1917.
- H2O + Phosphatidylglycerophosphate ditetradecanoyl => Phosphate + H + Phosphatidylglycerol ditetradecanoyl in the cytosol_0. phosphatidylglycerol phosphate phosphatase periplasm n C14 0, encoded by fig|742823.3.peg.1642.
- Glycerol 3 phosphate + CDP 1 2 diisoheptadecanoylglycerol <=> CMP + Diisoheptadecanoylphosphatidylglycerophosphate in the cytosol_0. isoheptadecanoyl CDPdiacylglycerol sn glycerol 3 phosphate 3 phosphatidyltransferase, encoded by fig|742823.3.peg.1917.
- H2O + Diisoheptadecanoylphosphatidylglycerophosphate => Phosphate + H + Diisoheptadecanoylphosphatidylglycerol in the cytosol_0. isoheptadecanoyl Phosphatidylglycerophosphate phosphohydrolase, encoded by fig|742823.3.peg.1642.
- H2O + 1 hexadec 9 enoyl sn glycerol 3 phosphate <=> 2 H + Glycerol 3 phosphate + hexadecenoate in the cytosol_0. Lysophospholipase L1 2 acylglycerophosphotidate n C16 1 periplasm, encoded by fig|742823.3.peg.1041.
- Glycerol 3 phosphate + CDP 1 2 diisotetradecanoylglycerol <=> CMP + Diisotetradecanoylphosphatidylglycerophosphate in the cytosol_0. isotetradecanoyl CDPdiacylglycerol sn glycerol 3 phosphate 3 phosphatidyltransferase, encoded by fig|742823.3.peg.1917.
- H2O + Diisotetradecanoylphosphatidylglycerophosphate => Phosphate + H + Diisotetradecanoylphosphatidylglycerol in the cytosol_0. isotetradecanoyl Phosphatidylglycerophosphate phosphohydrolase, encoded by fig|742823.3.peg.1642.
- H2O + 1 tetradecanoyl sn glycerol 3 phosphate <=> H + Glycerol 3 phosphate + Myristic acid in the cytosol_0. Lysophospholipase L1 2 acylglycerophosphotidate n C14 0 periplasm, encoded by fig|742823.3.peg.1041.
- Glycerol 3 phosphate + CDP 1 2 didodecanoylglycerol <=> CMP + Phosphatidylglycerophosphate didodecanoyl in the cytosol_0. Phosphatidylglycerol synthase n C12 0, encoded by fig|742823.3.peg.1917.
- H2O + Phosphatidylglycerophosphate didodecanoyl => Phosphate + H + Phosphatidylglycerol didodecanoyl in the cytosol_0. phosphatidylglycerol phosphate phosphatase periplasm n C14 0, encoded by fig|742823.3.peg.1642.
- Glycerol 3 phosphate + CDP 1 2 dihexadec 9 enoylglycerol <=> CMP + Phosphatidylglycerophosphate dihexadec 9 enoyl in the cytosol_0. Phosphatidylglycerol synthase n C16 1, encoded by fig|742823.3.peg.1917.
- H2O + Phosphatidylglycerophosphate dihexadec 9 enoyl => Phosphate + H + Phosphatidylglycerol dihexadec 9 enoyl in the cytosol_0. phosphatidylglycerol phosphate phosphatase periplasm n C16 1, encoded by fig|742823.3.peg.1642.
- Glycerol 3 phosphate + fa11coa => CoA + 1 isoheptadecanoyl sn glycerol 3 phosphate in the cytosol_0. isoheptadecanoyl glycerol 3 phosphate O acyltransferase, encoded by unknown gene.
- fa11coa + 1 isoheptadecanoyl sn glycerol 3 phosphate => CoA + H + 1 2 diisoheptadecanoyl sn glycerol 3 phosphate in the cytosol_0. isoheptadecanoyl 1 acylglycerol 3 phosphate O acyltransferase, encoded by unknown gene.
- ATP + 1 2 Diisoheptadecanoyl sn glycerol <=> ADP + 1 2 diisoheptadecanoyl sn glycerol 3 phosphate in the cytosol_0. isoheptadecanoyl Diacylglycerol kinase, encoded by fig|742823.3.peg.2318.
- CTP + 1 2 diisoheptadecanoyl sn glycerol 3 phosphate <=> PPi + H + CDP 1 2 diisoheptadecanoylglycerol in the cytosol_0. isoheptadecanoyl phosphatidate cytidylyltransferase, encoded by (fig|742823.3.peg.1099) or (fig|742823.3.peg.449).
- L Serine + CDP 1 2 diisoheptadecanoylglycerol => CMP + 2 H + Diisoheptadecanoylphosphatidylserine in the cytosol_0. isoheptadecanoyl CDPdiacylglycerol serine O phosphatidyltransferase, encoded by fig|742823.3.peg.127.
- 2 H + Diisoheptadecanoylphosphatidylserine <=> CO2 + Diisoheptadecanoylphosphatidylethanolamine in the cytosol_0. isoheptadecanoyl phosphatidylserine decarboxylase, encoded by fig|742823.3.peg.138.
- H2O + 2 Acyl sn glycero 3 phosphoethanolamine tetradecanoyl <=> H + Glycerophosphoethanolamine + Myristic acid in the cytosol_0. Lysophospholipase L2 2 acylglycerophosphoethanolamine n C14 0, encoded by fig|742823.3.peg.1041.
- H2O + 1 Acyl sn glycero 3 phosphoethanolamine hexadec 9 enoyl <=> H + Glycerophosphoethanolamine + hexadecenoate in the cytosol_0. Lysophospholipase L1 2 acylglycerophosphoethanolamine n C16 1 periplasm, encoded by fig|742823.3.peg.1041.
- H2O + 2 Acyl sn glycero 3 phosphoethanolamine dodecanoyl <=> H + Glycerophosphoethanolamine + ddca in the cytosol_0. Lysophospholipase L2 2 acylglycerophosphoethanolamine n C12 0, encoded by fig|742823.3.peg.1041.
- H2O + L 2 Lysophosphatidylethanolamine <=> H + Glycerophosphoethanolamine + octadecenoate in the cytosol_0. Lysophospholipase L1 2 acylglycerophosphoethanolamine n C18 1 periplasm, encoded by fig|742823.3.peg.1041.
- H2O + 2 Acyl sn glycero 3 phosphoethanolamine n C16 0 <=> H + Palmitate + Glycerophosphoethanolamine in the cytosol_0. Lysophospholipase L2 2 acylglycerophosphoethanolamine n C16 0, encoded by fig|742823.3.peg.1041.
- H2O + 1 Acyl sn glycero 3 phosphoglycerol hexadecanoyl <=> H + Palmitate + Glycerophosphoglycerol in the cytosol_0. Lysophospholipase L1 2 acylglycerophosphoglycerol n C16 0 periplasm, encoded by fig|742823.3.peg.1041.
- ATP + CoA + Palmitate => PPi + AMP + H + Palmitoyl CoA in the cytosol_0. Palmitate CoA ligase AMP forming, encoded by (fig|742823.3.peg.66) or (fig|742823.3.peg.65) or (fig|742823.3.peg.452) or (fig|742823.3.peg.609) or (fig|742823.3.peg.2254).
- H2O + 2 Acyl sn glycero 3 phosphoglycerol hexadecanoyl <=> H + Palmitate + Glycerophosphoglycerol in the cytosol_0. Lysophospholipase L2 2 acylglycerophosphoglycerol n C16 0, encoded by fig|742823.3.peg.1041.
- H2O + 1 Acyl sn glycero 3 phosphoethanolamine hexadecanoyl <=> H + Palmitate + Glycerophosphoethanolamine in the cytosol_0. Lysophospholipase L1 2 acylglycerophosphoethanolamine n C16 0 periplasm, encoded by fig|742823.3.peg.1041.
- H2O + 2 Acyl sn glycero 3 phosphoethanolamine octadec 11 enoyl <=> H + Glycerophosphoethanolamine + octadecenoate in the cytosol_0. Lysophospholipase L2 2 acylglycerophosphoethanolamine n C18 1, encoded by fig|742823.3.peg.1041.
- H2O + 2 Acyl sn glycero 3 phosphoethanolamine n C18 0 <=> H + Glycerophosphoethanolamine + ocdca in the cytosol_0. Lysophospholipase L2 2 acylglycerophosphoethanolamine n C18 0, encoded by fig|742823.3.peg.1041.
- H2O + 1 Acyl sn glycero 3 phosphoethanolamine tetradecanoyl <=> H + Glycerophosphoethanolamine + Myristic acid in the cytosol_0. Lysophospholipase L1 2 acylglycerophosphoethanolamine n C14 0 periplasm, encoded by fig|742823.3.peg.1041.
- H2O + 1 Acyl sn glycero 3 phosphoethanolamine dodecanoyl <=> H + Glycerophosphoethanolamine + ddca in the cytosol_0. Lysophospholipase L1 2 acylglycerophosphoethanolamine n C12 0 periplasm, encoded by fig|742823.3.peg.1041.
- H2O + Glycerophosphoethanolamine => H + Glycerol 3 phosphate + Aminoethanol in the cytosol_0. sn Glycero 3 phosphoethanolamine glycerophosphohydrolase, encoded by fig|742823.3.peg.172.
- Aminoethanol => NH3 + Acetaldehyde in the cytosol_0. ethanolamine ammonia lyase acetaldehyde forming, encoded by RefSeq.742823.3.ADMG01000058.CDS.11238.12605.rev or (fig|742823.3.peg.2303).
- H2O + 1 Acyl sn glycero 3 phosphoethanolamine tetradec 7 enoyl <=> H + Glycerophosphoethanolamine + tetradecenoate in the cytosol_0. Lysophospholipase L1 2 acylglycerophosphoethanolamine n C14 1 periplasm, encoded by fig|742823.3.peg.1041.
- H2O + 2 Acyl sn glycero 3 phosphoethanolamine hexadec 9 enoyl <=> H + Glycerophosphoethanolamine + hexadecenoate in the cytosol_0. Lysophospholipase L2 2 acylglycerophosphoethanolamine n C16 1, encoded by fig|742823.3.peg.1041.
- H2O + 1 Acyl sn glycero 3 phosphoglycerol hexadec 9 enoyl <=> H + Glycerophosphoglycerol + hexadecenoate in the cytosol_0. Lysophospholipase L1 2 acylglycerophosphoglycerol n C16 1 periplasm, encoded by fig|742823.3.peg.1041.
- H2O + Glycerophosphoglycerol => H + Glycerol 3 phosphate + Glycerol in the cytosol_0. Glycerophosphodiester phosphodiesterase, encoded by fig|742823.3.peg.172.
- H2O + 2 Acyl sn glycero 3 phosphoglycerol dodecanoyl <=> H + ddca + Glycerophosphoglycerol in the cytosol_0. Lysophospholipase L2 2 acylglycerophosphoglycerol n C12 0, encoded by fig|742823.3.peg.1041.
- H2O + 1 Acyl sn glycero 3 phosphoglycerol dodecanoyl <=> H + ddca + Glycerophosphoglycerol in the cytosol_0. Lysophospholipase L1 2 acylglycerophosphoglycerol n C12 0 periplasm, encoded by fig|742823.3.peg.1041.
- H2O + 1 Acyl sn glycero 3 phosphoglycerol octadecanoyl <=> H + ocdca + Glycerophosphoglycerol in the cytosol_0. Lysophospholipase L1 2 acylglycerophosphoglycerol n C18 0 periplasm, encoded by fig|742823.3.peg.1041.
- H2O + 2 Acyl sn glycero 3 phosphoglycerol octadecanoyl <=> H + ocdca + Glycerophosphoglycerol in the cytosol_0. Lysophospholipase L2 2 acylglycerophosphoglycerol n C18 0, encoded by fig|742823.3.peg.1041.
- ATP + CoA + ocdca => PPi + AMP + H + strcoa in the cytosol_0. acyl coenzyme A ligase, encoded by (fig|742823.3.peg.66) or (fig|742823.3.peg.65) or (fig|742823.3.peg.452) or (fig|742823.3.peg.609) or (fig|742823.3.peg.2254).
- H2O + 1 Acyl sn glycero 3 phosphoglycerol tetradec 7 enoyl <=> H + Glycerophosphoglycerol + tetradecenoate in the cytosol_0. Lysophospholipase L1 2 acylglycerophosphoglycerol n C14 1 periplasm, encoded by fig|742823.3.peg.1041.
- H2O + 2 Acyl sn glycero 3 phosphoglycerol tetradecanoyl <=> H + Glycerophosphoglycerol + Myristic acid in the cytosol_0. Lysophospholipase L2 2 acylglycerophosphoglycerol n C14 0, encoded by fig|742823.3.peg.1041.
- H2O + 2 Acyl sn glycero 3 phosphoglycerol octadec 11 enoyl <=> H + Glycerophosphoglycerol + octadecenoate in the cytosol_0. Lysophospholipase L2 2 acylglycerophosphoglycerol n C18 1, encoded by fig|742823.3.peg.1041.
- H2O + 1 Acyl sn glycero 3 phosphoglycerol tetradecanoyl <=> H + Glycerophosphoglycerol + Myristic acid in the cytosol_0. Lysophospholipase L1 2 acylglycerophosphoglycerol n C14 0 periplasm, encoded by fig|742823.3.peg.1041.
- H2O + 1 Acyl sn glycero 3 phosphoglycerol octadec 11 enoyl <=> H + Glycerophosphoglycerol + octadecenoate in the cytosol_0. Lysophospholipase L1 2 acylglycerophosphoglycerol n C18 1 periplasm, encoded by fig|742823.3.peg.1041.
- H2O + 2 Acyl sn glycero 3 phosphoglycerol hexadec 9 enoyl <=> H + Glycerophosphoglycerol + hexadecenoate in the cytosol_0. Lysophospholipase L2 2 acylglycerophosphoglycerol n C16 1, encoded by fig|742823.3.peg.1041.
- ATP + CoA + hexadecenoate => PPi + AMP + Hexadecenoyl CoA in the cytosol_0. fatty acid CoA ligase hexadecenoate peroxisomal, encoded by (fig|742823.3.peg.66) or (fig|742823.3.peg.65) or (fig|742823.3.peg.452) or (fig|742823.3.peg.609) or (fig|742823.3.peg.2254).
- ATP + CoA + octadecenoate => PPi + AMP + Octadecenoyl CoA in the cytosol_0. fatty acid CoA ligase octadecenoate, encoded by (fig|742823.3.peg.66) or (fig|742823.3.peg.65) or (fig|742823.3.peg.452) or (fig|742823.3.peg.609) or (fig|742823.3.peg.2254).
- ATP + CoA + Myristic acid => PPi + AMP + H + Myristoyl CoA in the cytosol_0. acyl coenzyme A ligase, encoded by (fig|742823.3.peg.66) or (fig|742823.3.peg.65) or (fig|742823.3.peg.452) or (fig|742823.3.peg.609) or (fig|742823.3.peg.2254).
- H + Malonyl CoA + ACP <=> CoA + Malonyl acyl carrierprotein in the cytosol_0. Malonyl CoA acyl carrier protein S malonyltransferase, encoded by (fig|742823.3.peg.279) or RefSeq.742823.3.ADMG01000008.CDS.18427.19356.rev.
- Malonyl acyl carrierprotein + 7 methyl octanoyl ACP => CO2 + ACP + 9 methyl 3 oxo decanoyl ACP in the cytosol_0. 7 methyl octanoyl ACP malonyl acyl carrier protein C acyltransferase decarboxylating, encoded by (fig|742823.3.peg.280) and (fig|742823.3.peg.276).
- CoA + 2 H + 12 methyl tetra decanoyl ACP <=> fa4coa + ACP in the cytosol_0. 12 methyl tetra decanoyl ACP acyl carrier protein transferase, encoded by (fig|742823.3.peg.279) or RefSeq.742823.3.ADMG01000008.CDS.18427.19356.rev.
- CoA + 2 H + 12 methyl tridecanoyl ACP <=> fa1coa + ACP in the cytosol_0. 12 methyl tridecanoyl ACP acyl carrier protein transferase, encoded by (fig|742823.3.peg.279) or RefSeq.742823.3.ADMG01000008.CDS.18427.19356.rev.
- Acetyl CoA + ACP <=> CoA + Acetyl ACP in the cytosol_0. acetyl CoA acyl carrier protein S acetyltransferase, encoded by (fig|742823.3.peg.280) and (fig|742823.3.peg.276).
- Malonyl acyl carrierprotein + Acetyl ACP => CO2 + Acetoacetyl ACP + ACP in the cytosol_0. Acyl acyl carrier protein malonyl acyl carrier protein C acyltransferase decarboxylating, encoded by (fig|742823.3.peg.280) and (fig|742823.3.peg.276).
- NADP + R 3 Hydroxybutanoyl acyl carrier protein <=> NADPH + Acetoacetyl ACP in the cytosol_0. 3R 3 Hydroxybutanoyl acyl carrier protein NADP oxidoreductase, encoded by ((fig|742823.3.peg.1371) or (fig|742823.3.peg.278)) or RefSeq.742823.3.ADMG01000008.CDS.17648.18409.rev.
- CoA + 2 H + 15 methyl hexa decanoyl ACP <=> fa11coa + ACP in the cytosol_0. 15 methyl hexa decanoyl ACP acyl carrier protein transferase, encoded by (fig|742823.3.peg.279) or RefSeq.742823.3.ADMG01000008.CDS.18427.19356.rev.
- CoA + 2 H + 14 methyl pentadecanoyl ACP <=> fa6coa + ACP in the cytosol_0. 14 methyl pentadecanoyl ACP acyl carrier protein transferase, encoded by (fig|742823.3.peg.279) or RefSeq.742823.3.ADMG01000008.CDS.18427.19356.rev.
- H2O + 2 NADP + CO2 + Myristoyl ACP + ACP => 2 NADPH + 2 H + Dodecanoyl ACP + Malonyl acyl carrierprotein in the cytosol_0. fatty acyl ACP synthase n C14 0ACP mitochondrial, encoded by unknown gene.
- Dodecanoyl ACP + Malonyl acyl carrierprotein => CO2 + 3 oxotetradecanoyl acp + ACP in the cytosol_0. dodecanoyl acyl carrier protein malonyl acyl carrier protein C acyltransferase decarboxylating, encoded by (fig|742823.3.peg.280) and (fig|742823.3.peg.276).
- NADP + HMA <=> NADPH + 3 oxotetradecanoyl acp in the cytosol_0. 3R 3 Hydroxytetradecanoyl acyl carrier protein NADP oxidoreductase, encoded by ((fig|742823.3.peg.1371) or (fig|742823.3.peg.278)) or RefSeq.742823.3.ADMG01000008.CDS.17648.18409.rev.
- Malonyl acyl carrierprotein + 6 methyl octanoyl ACP => CO2 + ACP + 8 methyl 3 oxo decanoyl ACP in the cytosol_0. 6 methyl octanoyl ACP malonyl acyl carrier protein C acyltransferase decarboxylating, encoded by (fig|742823.3.peg.280) and (fig|742823.3.peg.276).
- NADPH + H + 8 methyl 3 oxo decanoyl ACP <=> NADP + 8 methyl 3 hydroxy decanoyl ACP in the cytosol_0. 8 methyl 3 oxo decanoyl ACP NADP oxidoreductase, encoded by (fig|742823.3.peg.1371) or (fig|742823.3.peg.278).
- 8 methyl 3 hydroxy decanoyl ACP => H2O + 8 methyl trans dec 2 enoyl ACP in the cytosol_0. 8 methyl 3 hydroxy decanoyl ACP hydro lyase, encoded by unknown gene.
- NADH + H + 8 methyl trans dec 2 enoyl ACP => NAD + 8 methyl decanoyl ACP in the cytosol_0. 8 methyl trans dec 2 enoyl ACP NAD oxidoreductase A specific, encoded by fig|742823.3.peg.1750.
- Malonyl acyl carrierprotein + 8 methyl decanoyl ACP => CO2 + ACP + 10 methyl 3 oxo dodecanoyl ACP in the cytosol_0. 8 methyl decanoyl ACP malonyl acyl carrier protein C acyltransferase decarboxylating, encoded by (fig|742823.3.peg.280) and (fig|742823.3.peg.276).
- NADPH + H + 10 methyl 3 oxo dodecanoyl ACP <=> NADP + 10 methyl 3 hydroxy dodecanoyl ACP in the cytosol_0. 10 methyl 3 oxo dodecanoyl ACP NADP oxidoreductase, encoded by (fig|742823.3.peg.1371) or (fig|742823.3.peg.278).
- 10 methyl 3 hydroxy dodecanoyl ACP => H2O + 10 methyl trans dodec 2 enoyl ACP in the cytosol_0. 10 methyl 3 hydroxy dodecanoyl ACP hydro lyase, encoded by unknown gene.
- NADH + H + 10 methyl trans dodec 2 enoyl ACP => NAD + 10 methyl dodecanoyl ACP in the cytosol_0. 10 methyl trans dodec 2 enoyl ACP NAD oxidoreductase A specific, encoded by fig|742823.3.peg.1750.
- Malonyl acyl carrierprotein + 10 methyl dodecanoyl ACP => CO2 + ACP + 12 methyl 3 oxo tetra decanoyl ACP in the cytosol_0. 10 methyl dodecanoyl ACP malonyl acyl carrier protein C acyltransferase decarboxylating, encoded by (fig|742823.3.peg.280) and (fig|742823.3.peg.276).
- NADPH + H + 12 methyl 3 oxo tetra decanoyl ACP <=> NADP + 12 methyl 3 hydroxy tetra decanoyl ACP in the cytosol_0. 12 methyl 3 oxo tetra decanoyl ACP NADP oxidoreductase, encoded by (fig|742823.3.peg.1371) or (fig|742823.3.peg.278).
- 12 methyl 3 hydroxy tetra decanoyl ACP => H2O + 12 methyl trans tetra dec 2 enoyl ACP in the cytosol_0. 12 methyl 3 hydroxy tetra decanoyl ACP hydro lyase, encoded by unknown gene.
- NADH + H + 12 methyl trans tetra dec 2 enoyl ACP => NAD + 12 methyl tetra decanoyl ACP in the cytosol_0. 12 methyl trans tetra dec 2 enoyl ACP NAD oxidoreductase A specific, encoded by fig|742823.3.peg.1750.
- Malonyl acyl carrierprotein + 12 methyl tetra decanoyl ACP => CO2 + ACP + 14 methyl 3 oxo hexa decanoyl ACP in the cytosol_0. 12 methyl tetra decanoyl ACP malonyl acyl carrier protein C acyltransferase decarboxylating, encoded by (fig|742823.3.peg.280) and (fig|742823.3.peg.276).
- NADPH + H + 14 methyl 3 oxo hexa decanoyl ACP <=> NADP + 14 methyl 3 hydroxy hexa decanoyl ACP in the cytosol_0. 14 methyl 3 oxo hexa decanoyl ACP NADP oxidoreductase, encoded by (fig|742823.3.peg.1371) or (fig|742823.3.peg.278).
- 14 methyl 3 hydroxy hexa decanoyl ACP => H2O + 14 methyl trans hexa dec 2 enoyl ACP in the cytosol_0. 14 methyl 3 hydroxy hexa decanoyl ACP hydro lyase, encoded by unknown gene.
- NADH + H + 14 methyl trans hexa dec 2 enoyl ACP => NAD + 14 methyl hexa decanoyl ACP in the cytosol_0. 14 methyl trans hexa dec 2 enoyl ACP NAD oxidoreductase A specific, encoded by fig|742823.3.peg.1750.
- Malonyl acyl carrierprotein + 13 methyl tetra decanoyl ACP => CO2 + ACP + 15 methyl 3 oxo hexa decanoyl ACP in the cytosol_0. 13 methyl tetra decanoyl ACP malonyl acyl carrier protein C acyltransferase decarboxylating, encoded by (fig|742823.3.peg.280) and (fig|742823.3.peg.276).
- NADPH + H + 15 methyl 3 oxo hexa decanoyl ACP <=> NADP + 15 methyl 3 hydroxy hexa decanoyl ACP in the cytosol_0. 15 methyl 3 oxo hexa decanoyl ACP NADP oxidoreductase, encoded by (fig|742823.3.peg.1371) or (fig|742823.3.peg.278).
- 15 methyl 3 hydroxy hexa decanoyl ACP => H2O + 15 methyl trans hexa dec 2 enoyl ACP in the cytosol_0. 15 methyl 3 hydroxy hexa decanoyl ACP hydro lyase, encoded by unknown gene.
- NADH + H + 15 methyl trans hexa dec 2 enoyl ACP => NAD + 15 methyl hexa decanoyl ACP in the cytosol_0. 15 methyl trans hexa dec 2 enoyl ACP NAD oxidoreductase A specific, encoded by fig|742823.3.peg.1750.
- Malonyl acyl carrierprotein + 11 methyl dodecanoyl ACP => CO2 + ACP + 13 methyl 3 oxo tetra decanoyl ACP in the cytosol_0. 11 methyl dodecanoyl ACP malonyl acyl carrier protein C acyltransferase decarboxylating, encoded by (fig|742823.3.peg.280) and (fig|742823.3.peg.276).
- NADPH + H + 13 methyl 3 oxo tetra decanoyl ACP <=> NADP + 13 methyl 3 hydroxy tetra decanoyl ACP in the cytosol_0. 13 methyl 3 oxo tetra decanoyl ACP NADP oxidoreductase, encoded by (fig|742823.3.peg.1371) or (fig|742823.3.peg.278).
- 13 methyl 3 hydroxy tetra decanoyl ACP => H2O + 13 methyl trans tetra dec 2 enoyl ACP in the cytosol_0. 13 methyl 3 hydroxy tetra decanoyl ACP hydro lyase, encoded by unknown gene.
- NADH + H + 13 methyl trans tetra dec 2 enoyl ACP => NAD + 13 methyl tetra decanoyl ACP in the cytosol_0. 13 methyl trans tetra dec 2 enoyl ACP NAD oxidoreductase A specific, encoded by fig|742823.3.peg.1750.
- Butyryl ACP + Malonyl acyl carrierprotein => CO2 + 3 Oxohexanoyl acp + ACP in the cytosol_0. butyryl acyl carrier protein malonyl acyl carrier protein C acyltransferase decarboxylating, encoded by (fig|742823.3.peg.280) and (fig|742823.3.peg.276).
- NADP + D 3 Hydroxyhexanoyl acp <=> NADPH + 3 Oxohexanoyl acp in the cytosol_0. 3R 3 Hydroxyhexanoyl acyl carrier protein NADP oxidoreductase, encoded by ((fig|742823.3.peg.1371) or (fig|742823.3.peg.278)) or RefSeq.742823.3.ADMG01000008.CDS.17648.18409.rev.
- H + Hexanoyl ACP + Malonyl acyl carrierprotein => CO2 + 3 oxooctanoyl acp + ACP in the cytosol_0. hexanoyl acyl carrier protein malonyl acyl carrier protein C acyltransferase decarboxylating, encoded by (fig|742823.3.peg.280) and (fig|742823.3.peg.276).
- NADP + R 3 Hydroxyoctanoyl acyl carrier protein <=> NADPH + H + 3 oxooctanoyl acp in the cytosol_0. 3R 3 Hydroxyoctanoyl acyl carrier protein NADP oxidoreductase, encoded by ((fig|742823.3.peg.1371) or (fig|742823.3.peg.278)) or RefSeq.742823.3.ADMG01000008.CDS.17648.18409.rev.
- Malonyl acyl carrierprotein + 4 methyl pentanoyl ACP => CO2 + ACP + 6 methyl 3 oxo heptanoyl ACP in the cytosol_0. 4 methyl pentanoyl ACP malonyl acyl carrier protein C acyltransferase decarboxylating, encoded by (fig|742823.3.peg.280) and (fig|742823.3.peg.276).
- NADPH + H + 6 methyl 3 oxo heptanoyl ACP <=> NADP + 6 methyl 3 hydroxy heptanoyl ACP in the cytosol_0. 6 methyl 3 oxo heptanoyl ACP NADP oxidoreductase, encoded by (fig|742823.3.peg.1371) or (fig|742823.3.peg.278).